One subsystem of Database (ssbio/AraRoot), a genome-scale metabolic model of Arabidopsis thaliana: 3 reactions and 3 genes.
The model file names no subsystems; reactions are grouped by the subsystem or pathway that their identifiers have in BiGG, VMH, KEGG or MetaCyc, so a group may be only a fragment of its pathway.

1. pyruvate:pyruvate acetaldehydetransferase (decarboxylating);
   2 Pyruvate => CO2 + 2-Acetolactate  (cytosol)
   Genes: CSR1 [AT3G48560]

2. 2,3-Dihydroxy-3-methylbutanoate:NADP+ oxidoreductase (isomerizing)
   NADPH + H+ + 2-Acetolactate => NADP+ + 2,3-Dihydroxy-3-methylbutanoate  (cytosol)
   Genes: AT3G58610

3. 2,3-Dihydroxy-3-methylbutanoate hydro-lyase
   3-Methyl-2-oxobutanoic acid + H2O => 2,3-Dihydroxy-3-methylbutanoate  (cytosol)
   Genes: AT3G23940

Genes: CSR1, AT3G23940, AT3G58610

Subsystem: Pantothenate and CoA biosynthesis